One subsystem of AGORA2 Porphyromonas gingivalis ATCC 33277, a genome-scale metabolic model of Porphyromonas gingivalis ATCC 33277, version 2.01: 30 reactions and 17 genes.
Reactions are grouped by the subsystem they have in other AGORA2 strains.

1. 3-deoxy-D-manno-octulosonic-acid 8-phosphate synthease, reversible, EC 2.5.1.55
   D-Arabinose 5-phosphate + H2O + Phosphoenolpyruvate <=> 3-Deoxy-D-manno-octulosonate 8-phosphate + phosphate  (cytoplasm)
   Genes: CF001_RS11925
   MetaNetX MNXR3176

2. 3-deoxy-manno-octulosonate-8-phosphatase, EC 3.1.3.45
   H2O + 3-Deoxy-D-manno-octulosonate 8-phosphate => 3-Deoxy-D-manno-2-octulosonate + phosphate  (cytoplasm)
   Genes: CF001_RS13550 or PGN_RS03325
   MetaNetX MNXR3175

3. 3-deoxy-manno-octulosonate cytidylyltransferase, EC 2.7.7.38
   CTP + 3-Deoxy-D-manno-2-octulosonate => CMP-3-deoxy-D-manno-octulosonate + Diphosphate  (cytoplasm)
   Genes: kdsB or CF001_RS19110 or PGN_RS00195 or CF001_RS10200
   MetaNetX MNXR69298

4. 3-deoxy-D-manno-octulosonic acid transferase, EC 2.4.99.13
   CMP-3-deoxy-D-manno-octulosonate + KDO-lipid IV(A) <=> CMP + H+ + KDO(2)-lipid IV(A)  (cytoplasm)
   MetaNetX MNXR3620

5. Endotoxin Synthesis (lauroyl transferase), EC 2.3.1.-
   Dodecanoyl-ACP (n-C12:0ACP) + KDO(2)-lipid IV(A) => acyl carrier protein + KDO(2)-lipid IV(A) with laurate  (cytoplasm)
   Genes: CF001_RS20790
   MetaNetX MNXR37169

6. Endotoxin Synthesis (myristoyl transferase), EC 2.3.1.-
   KDO(2)-lipid IV(A) with laurate + Myristoyl-ACP (n-C14:0ACP) => acyl carrier protein + KDO(2)-lipid (A)  (cytoplasm)
   MetaNetX MNXR26675

7. heptosyltransferase I (LPS core synthesis), EC 2.4.1.-
   ADP-L-glycero-D-manno-heptose + KDO(2)-lipid (A) => ADP + H+ + heptosyl-kdo2-lipidA  (cytoplasm)
   MetaNetX MNXR2941

8. heptosyltransferase II (LPS core synthesis), EC 2.4.1.-
   ADP-L-glycero-D-manno-heptose + heptosyl-kdo2-lipidA => ADP + H+ + heptosyl-heptosyl-kdo2-lipidA  (cytoplasm)
   MetaNetX MNXR2942

9. LPS heptose kinase I (LPS core synthesis), EC 2.7.1.166
   ATP + heptosyl-heptosyl-kdo2-lipidA => ADP + H+ + phospho-heptosyl-heptosyl-kdo2-lipidA  (cytoplasm)
   MetaNetX MNXR69227

10. heptosyltransferase III (LPS core synthesis), EC 2.4.1.-
   ADP-L-glycero-D-manno-heptose + phospho-heptosyl-heptosyl-kdo2-lipidA => ADP + H+ + heptosyl-phospho-heptosyl-heptosyl-kdo2-lipidA  (cytoplasm)
   MetaNetX MNXR83108

11. LPS heptose kinase II (LPS core synthesis), EC 2.7.1.167
   ATP + heptosyl-phospho-heptosyl-heptosyl-kdo2-lipidA => ADP + H+ + phospho-heptosyl-phospho-heptosyl-heptosyl-kdo2-lipidA  (cytoplasm)
   MetaNetX MNXR69228

12. 3-deoxy-D-manno-octulosonic acid transferase III (LPS core biosynthesis), EC 2.4.99.12
   CMP-3-deoxy-D-manno-octulosonate + phospho-heptosyl-phospho-heptosyl-heptosyl-kdo2-lipidA => CMP + H+ + kdo-phospho-heptosyl-phospho-heptosyl-heptosyl-kdo2-lipidA  (cytoplasm)
   MetaNetX MNXR69478

13. rhamnosyltransferase I (LPS core biosynthesis), EC 2.4.1.-
   dTDP-L-rhamnose + kdo-phospho-heptosyl-phospho-heptosyl-heptosyl-kdo2-lipidA => dTDP + H+ + inner core oligosaccharide lipid A (E coli)  (cytoplasm)
   MetaNetX MNXR94267

14. glucosyltransferase I (LPS core synthesis), EC 2.4.1.-
   inner core oligosaccharide lipid A (E coli) + UDPglucose => glucosyl-inner core oligosaccharide lipid A + H+ + UDP  (cytoplasm)
   MetaNetX MNXR94192

15. galactosyltransferase I (LPS core synthesis), EC 2.4.1.-
   glucosyl-inner core oligosaccharide lipid A + UDPglucose => galactosyl-glucosyl-inner core oligosaccharide lipid A + H+ + UDP  (cytoplasm)
   MetaNetX MNXR69104

16. glucosyltransferase II (LPS core synthesis), EC 2.4.1.-
   galactosyl-glucosyl-inner core oligosaccharide lipid A + UDPglucose => glucosyl-galactosyl-glucosyl-inner core oligosaccharide lipid A + H+ + UDP  (cytoplasm)
   MetaNetX MNXR69158

17. glucosyltransferase III (LPS core synthesis), EC 2.4.1.-
   glucosyl-galactosyl-glucosyl-inner core oligosaccharide lipid A + UDPglucose => glucosyl-glucosyl-galactosyl-glucosyl-inner core oligosaccharide lipid A + H+ + UDP  (cytoplasm)
   MetaNetX MNXR69159

18. heptosyltransferase IV (LPS core synthesis), EC 2.4.1.56
   ADP-L-glycero-D-manno-heptose + glucosyl-glucosyl-galactosyl-glucosyl-inner core oligosaccharide lipid A => ADP + core oligosaccharide lipid A + H+  (cytoplasm)
   MetaNetX MNXR83109

19. 3-deoxy-D-manno-octulosonic acid transferase, EC 2.4.99.12
   CMP-3-deoxy-D-manno-octulosonate + 2,3,23-Tetrakis(beta-hydroxymyristoyl)-D-glucosaminyl-1,6-beta-D-glucosamine 1,4-bisphosphate => CMP + H+ + KDO-lipid IV(A)  (cytoplasm)
   MetaNetX MNXR3619

20. sedoheptulose 7-phosphate isomerase (reversible), EC 5.3.1.-
   Sedoheptulose 7-phosphate <=> D-Glycero-D-manno-heptose 7-phosphate  (cytoplasm)
   MetaNetX MNXR19002

21. D-glycero-D-manno-heptose 7-phosphate kinase, EC 2.7.1.167, 2.7.7.70
   ATP + D-Glycero-D-manno-heptose 7-phosphate => ADP + D-Glycero-D-manno-heptose 1,7-bisphosphate + H+  (cytoplasm)
   MetaNetX MNXR58824

22. D-glycero-D-manno-heptose 1,7-bisphosphate phosphatase, EC 3.1.3.82, 3.1.3.83
   D-Glycero-D-manno-heptose 1,7-bisphosphate + H2O => D-Glycero-D-manno-heptose 1-phosphate + phosphate  (cytoplasm)
   MetaNetX MNXR2786

23. D-glycero-D-manno-hepose 1-phosphate adenyltransferase, EC 2.7.1.167, 2.7.7.70
   ATP + D-Glycero-D-manno-heptose 1-phosphate + H+ => ADP-D-glycero-D-manno-heptose + Diphosphate  (cytoplasm)
   MetaNetX MNXR74523

24. ADP-D-glycero-D-manno-heptose epimerase, EC 5.1.3.20
   ADP-D-glycero-D-manno-heptose => ADP-L-glycero-D-manno-heptose  (cytoplasm)
   MetaNetX MNXR74422

25. dTDP-4-dehydrorhamnose reductase, reversible, EC 1.1.1.133
   dTDP-4-dehydro-6-deoxy-L-mannose(2-) + H+ + NADPH <=> dTDP-L-rhamnose + NADP+  (cytoplasm)
   Genes: CF001_RS12785 or rfbD or CF001_RS12785 or rfbD
   MetaNetX MNXR69950

26. UDP-3-O-acetylglucosamine deacetylase, EC 3.5.1.108
   H2O + UDP-3-O-(3-hydroxytetradecanoyl)-N-acetylglucosamine => Acetate + UDP-3-O-(3-hydroxytetradecanoyl)-D-glucosamine  (cytoplasm)
   MetaNetX MNXR56025

27. UDP-3-O-(3-hydroxymyristoyl)glucosamine acyltransferase, EC 2.3.1.191
   (R)-3-Hydroxytetradecanoyl-[acyl-carrier protein] + UDP-3-O-(3-hydroxytetradecanoyl)-D-glucosamine => acyl carrier protein + H+ + UDP-2,3-bis(3-hydroxytetradecanoyl)glucosamine  (cytoplasm)
   Genes: CF001_RS20425
   MetaNetX MNXR38093

28. Lipid A disaccaride synthase, EC 2.4.1.182
   2,3-Bis(3-hydroxytetradecanoyl)-beta-D-glucosaminyl 1-phosphate + UDP-2,3-bis(3-hydroxytetradecanoyl)glucosamine => H+ + Lipid A Disaccharide + UDP  (cytoplasm)
   Genes: lpxB or CF001_RS11050
   MetaNetX MNXR55674

29. Tetraacyldisaccharide 4kinase, EC 2.7.1.130
   ATP + Lipid A Disaccharide => ADP + H+ + 2,3,23-Tetrakis(beta-hydroxymyristoyl)-D-glucosaminyl-1,6-beta-D-glucosamine 1,4-bisphosphate  (cytoplasm)
   Genes: CF001_RS13460 or lpxK
   MetaNetX MNXR5010

30. UDP-sugar hydrolase, EC 3.6.1.45
   H2O + UDP-2,3-bis(3-hydroxytetradecanoyl)glucosamine => 2 H+ + 2,3-Bis(3-hydroxytetradecanoyl)-beta-D-glucosaminyl 1-phosphate + UMP  (cytoplasm)
   Genes: CF001_RS18945 or PGN_RS08170
   MetaNetX MNXR5314

Genes: CF001_RS20790, kdsB, CF001_RS19110, PGN_RS00195, CF001_RS10200, CF001_RS13550, PGN_RS03325, CF001_RS11925, lpxB, CF001_RS11050, CF001_RS12785, rfbD, CF001_RS13460, lpxK, CF001_RS20425, CF001_RS18945, PGN_RS08170

Subsystem: Lipopolysaccharide biosynthesis